One subsystem of Lactobacillus salivarius GJ-24 (Tjmoutinho/Lactobacillus), a genome-scale metabolic model of Ligilactobacillus salivarius: 3 reactions and 2 genes.
The model file names no subsystems; reactions are grouped by the subsystem or pathway that their identifiers have in BiGG, VMH, KEGG or MetaCyc, so a group may be only a fragment of its pathway.

1. rxn03366, EC 1.2.1.-
   H2O + NADP + 5-(2'-Formylethyl)-4,6-dihydroxypicolinate ⇌ NADPH + 2 H+ + 5-(2'-Carboxyethyl)-4,6-dihydroxypicolinate  (cytosol)
   Genes: 1041521_._3_._peg_._1646

2. rxn03365, EC 1.2.1.-
   H2O + NAD + 5-(2'-Formylethyl)-4,6-dihydroxypicolinate ⇌ NADH + 2 H+ + 5-(2'-Carboxyethyl)-4,6-dihydroxypicolinate  (cytosol)
   Genes: 1041521_._3_._peg_._1646

3. Indole-3-acetamide amidohydrolase, EC 3.5.1.4
   H2O + Indole-3-acetamide → NH3 + Indoleacetate  (cytosol)
   Genes: 1041521_._3_._peg_._1754

Subsystem: Tryptophan metabolism